# Metabolic pathways - Tautonia plasticadhaerens (part 2 of 7)
KEGG pathway tpla01100
Organism: Tautonia plasticadhaerens (Prokaryotes > Bacteria > Planctomycetota > Tautonia)
Genes are placed on KEGG's reference pathway by orthology. The organism may not use every step.

PreQ1 biosynthesis, GTP => 7-Aminomethyl-7-deazaguanine (module M00988, complete in this genome)
(4) 2,5-Diamino-6-(5'-triphosphoryl-3',4'-trihydroxy-2'-oxopentyl)-amino-4-oxopyrimidine <=> 7,8-Dihydroneopterin 3'-triphosphate. 7,8-Dihydroneopterin 3'-triphosphate + H2O <=> 2,5-Diamino-6-(5'-triphosphoryl-3',4'-trihydroxy-2'-oxopentyl)-amino-4-oxopyrimidine (R04639, EC 3.5.4.16). Catalysed by GTP cyclohydrolase IA: folE.
(5) 7,8-Dihydroneopterin 3'-triphosphate <=> 6-Carboxy-5,6,7,8-tetrahydropterin. 7,8-Dihydroneopterin 3'-triphosphate + H2O <=> 6-Carboxy-5,6,7,8-tetrahydropterin + Acetaldehyde + Triphosphate (R09959, EC 4.1.2.50). Catalysed by 6-pyruvoyltetrahydropterin/6-carboxytetrahydropterin synthase: ElP_59040.
(6) 6-Carboxy-5,6,7,8-tetrahydropterin <=> 7-Carboxy-7-carbaguanine. 6-Carboxy-5,6,7,8-tetrahydropterin <=> 7-Carboxy-7-carbaguanine + Ammonia (R10002, EC 4.3.99.3). Catalysed by 7-carboxy-7-deazaguanine synthase: queE_1 (ElP_53610), queE_2 (ElP_59900).
(7) 7-Carboxy-7-carbaguanine <=> 7-Cyano-7-carbaguanine. 2 ATP + Ammonia + 7-Carboxy-7-carbaguanine <=> 2 AMP + 2 Diphosphate + 7-Cyano-7-carbaguanine (R09978, EC 6.3.4.20). Catalysed by 7-cyano-7-deazaguanine synthase: queC_1 (ElP_50470), queC_2 (ElP_53620).
(8) 7-Cyano-7-carbaguanine <=> 7-Aminomethyl-7-carbaguanine. 7-Aminomethyl-7-carbaguanine + 2 NADP+ <=> 7-Cyano-7-carbaguanine + 2 NADPH + 2 H+ (R07605, EC 1.7.1.13). Catalysed by 7-cyano-7-deazaguanine reductase: queF (ElP_51340).

Shikimate pathway, phosphoenolpyruvate + erythrose-4P => chorismate (module M00022, complete in this genome)
(1) Phosphoenolpyruvate + D-Erythrose 4-phosphate <=> 2-Dehydro-3-deoxy-D-arabino-heptonate 7-phosphate. Phosphoenolpyruvate + D-Erythrose 4-phosphate + H2O <=> 2-Dehydro-3-deoxy-D-arabino-heptonate 7-phosphate + Orthophosphate (R01826, EC 2.5.1.54). Catalysed by 3-deoxy-7-phosphoheptulonate synthase: aroF_1 (ElP_03410), aroF_2 (ElP_22130).
(2) 2-Dehydro-3-deoxy-D-arabino-heptonate 7-phosphate <=> 3-Dehydroquinate. 2-Dehydro-3-deoxy-D-arabino-heptonate 7-phosphate <=> 3-Dehydroquinate + Orthophosphate (R03083, EC 4.2.3.4). Catalysed by 3-dehydroquinate synthase: aroB_1 (ElP_62740), aroB_2 (ElP_66930).
(3) 3-Dehydroquinate <=> 3-Dehydroshikimate. 3-Dehydroquinate <=> 3-Dehydroshikimate + H2O (R03084, EC 4.2.1.10). Catalysed by 3-dehydroquinate dehydratase / shikimate dehydrogenase: aroE (ElP_17510).
(4) 3-Dehydroshikimate <=> Shikimate. Shikimate + NADP+ <=> 3-Dehydroshikimate + NADPH + H+ (R02413, EC 1.1.1.25). Catalysed by 3-dehydroquinate dehydratase / shikimate dehydrogenase: aroE.
(5) Shikimate <=> Shikimate 3-phosphate. ATP + Shikimate <=> ADP + Shikimate 3-phosphate (R02412, EC 2.7.1.71). Catalysed by shikimate kinase: aroL (ElP_17730).
(6) Shikimate 3-phosphate <=> 5-O-(1-Carboxyvinyl)-3-phosphoshikimate. Phosphoenolpyruvate + Shikimate 3-phosphate <=> Orthophosphate + 5-O-(1-Carboxyvinyl)-3-phosphoshikimate (R03460, EC 2.5.1.19). Catalysed by 3-phosphoshikimate 1-carboxyvinyltransferase: aroA (ElP_36920).
(7) 5-O-(1-Carboxyvinyl)-3-phosphoshikimate <=> Chorismate. 5-O-(1-Carboxyvinyl)-3-phosphoshikimate <=> Chorismate + Orthophosphate (R01714, EC 4.2.3.5). Catalysed by chorismate synthase: aroC (ElP_40490).

Methylcitrate cycle (module M00982, complete in this genome)
(1) Oxaloacetate + Propanoyl-CoA <=> 2-Methylcitrate. 2-Methylcitrate + CoA <=> Propanoyl-CoA + Oxaloacetate + H2O (R00931, EC 2.3.3.5). Catalysed by 2-methylcitrate synthase: citZ, gltA_2.
(2) 2-Methylcitrate <=> 2-Methyl-trans-aconitate. Reaction R11263. No gene is listed for this step.
(3) 2-Methyl-trans-aconitate <=> (Z)-But-2-ene-1,2,3-tricarboxylate. Reaction R11264. No gene is listed for this step.
* Alternative to steps 2-3: 2-Methylcitrate <=> (Z)-But-2-ene-1,2,3-tricarboxylate. 2-Methylcitrate <=> (Z)-But-2-ene-1,2,3-tricarboxylate + H2O (R04424, EC 4.2.1.79). Catalysed by 2-methylcitrate dehydratase: prpD (ElP_54070).
(4) (Z)-But-2-ene-1,2,3-tricarboxylate <=> (2S,3R)-3-Hydroxybutane-1,2,3-tricarboxylate. (2S,3R)-3-Hydroxybutane-1,2,3-tricarboxylate <=> (Z)-But-2-ene-1,2,3-tricarboxylate + H2O (R04425, EC 4.2.1.99). Catalysed by aconitate hydratase A / 2-methylisocitrate dehydratase: acnA.
(5) (2S,3R)-3-Hydroxybutane-1,2,3-tricarboxylate <=> Succinate. (2S,3R)-3-Hydroxybutane-1,2,3-tricarboxylate <=> Pyruvate + Succinate (R00409, EC 4.1.3.30). Catalysed by methylisocitrate lyase: bcpA (ElP_54080).
(6) Succinate <=> Fumarate. Reaction R02164 (frdA, frdB, ElP_61320), as in step 8 of module M00009.
(7) Fumarate <=> (S)-Malate. Reaction R01082 (fumC), as in step 9 of module M00009.
(8) (S)-Malate <=> Oxaloacetate. Reaction R00342 (mdh), as in step 10 of module M00009.

Ornithine biosynthesis, glutamate => ornithine (module M00028, complete in this genome)
(1) L-Glutamate <=> N-Acetyl-L-glutamate. Acetyl-CoA + L-Glutamate <=> CoA + N-Acetyl-L-glutamate (R00259, EC 2.3.1.1). Catalysed by amino-acid N-acetyltransferase: argA (ElP_31510); glutamate N-acetyltransferase / amino-acid N-acetyltransferase: argJ (ElP_17940).
(2) N-Acetyl-L-glutamate <=> N-Acetyl-L-glutamate 5-phosphate. ATP + N-Acetyl-L-glutamate <=> ADP + N-Acetyl-L-glutamate 5-phosphate (R02649, EC 2.7.2.8). Catalysed by acetylglutamate kinase: argB (ElP_17860).
(3) N-Acetyl-L-glutamate 5-phosphate <=> N-Acetyl-L-glutamate 5-semialdehyde. N-Acetyl-L-glutamate 5-semialdehyde + Orthophosphate + NADP+ <=> N-Acetyl-L-glutamate 5-phosphate + NADPH + H+ (R03443, EC 1.2.1.38). Catalysed by N-acetyl-gamma-glutamyl-phosphate reductase: argC (ElP_09340).
(4) N-Acetyl-L-glutamate 5-semialdehyde <=> N-Acetylornithine. N-Acetylornithine + 2-Oxoglutarate <=> N-Acetyl-L-glutamate 5-semialdehyde + L-Glutamate (R02283, EC 2.6.1.11). Catalysed by acetylornithine/N-succinyldiaminopimelate aminotransferase: argD (ElP_17870).
(5) N-Acetylornithine <=> L-Ornithine. N-Acetylornithine + H2O <=> Acetate + L-Ornithine (R00669, EC 3.5.1.16). Catalysed by acetylornithine deacetylase: argE (ElP_15250), ElP_45130. Alternatively: N-Acetylornithine + L-Glutamate <=> L-Ornithine + N-Acetyl-L-glutamate (R02282, EC 2.3.1.35). Catalysed by glutamate N-acetyltransferase / amino-acid N-acetyltransferase: argJ.

Glycolysis, core module involving three-carbon compounds (module M00002, complete in this genome)
(1) Glycerone phosphate <=> D-Glyceraldehyde 3-phosphate. D-Glyceraldehyde 3-phosphate <=> Glycerone phosphate (R01015, EC 5.3.1.1). Catalysed by triosephosphate isomerase (TIM): ElP_03400.
(2) D-Glyceraldehyde 3-phosphate <=> 3-Phospho-D-glyceroyl phosphate. D-Glyceraldehyde 3-phosphate + Orthophosphate + NAD+ <=> 3-Phospho-D-glyceroyl phosphate + NADH + H+ (R01061, EC 1.2.1.12). Catalysed by glyceraldehyde 3-phosphate dehydrogenase (phosphorylating): gapA (ElP_58400).
(3) 3-Phospho-D-glyceroyl phosphate <=> 3-Phospho-D-glycerate. ATP + 3-Phospho-D-glycerate <=> ADP + 3-Phospho-D-glyceroyl phosphate (R01512, EC 2.7.2.3). Catalysed by phosphoglycerate kinase: pgk (ElP_58410).
(4) 3-Phospho-D-glycerate <=> 2-Phospho-D-glycerate. 2-Phospho-D-glycerate <=> 3-Phospho-D-glycerate (R01518, EC 5.4.2.11). Catalysed by 2,3-bisphosphoglycerate-dependent phosphoglycerate mutase: pspA_1 (ElP_03710).
(5) 2-Phospho-D-glycerate <=> Phosphoenolpyruvate. 2-Phospho-D-glycerate <=> Phosphoenolpyruvate + H2O (R00658, EC 4.2.1.11). Catalysed by enolase 1/2/3: eno (ElP_67700).
(6) Phosphoenolpyruvate <=> Pyruvate. ATP + Pyruvate <=> ADP + Phosphoenolpyruvate (R00200, EC 2.7.1.40). Catalysed by pyruvate kinase: pyk (ElP_15280).

Lycopene biosynthesis, geranylgeranyl-PP => lycopene (module M00097, complete in this genome)
(1) Geranylgeranyl diphosphate <=> Prephytoene diphosphate. 2 Geranylgeranyl diphosphate <=> Diphosphate + Prephytoene diphosphate (R02065, EC 2.5.1.32). Catalysed by 15-cis-phytoene synthase: crtB_1 (ElP_39140), crtB_3 (ElP_59620).
(2) Prephytoene diphosphate <=> 15-cis-Phytoene. Prephytoene diphosphate <=> Diphosphate + 15-cis-Phytoene (R04218, EC 2.5.1.32). Catalysed by 15-cis-phytoene synthase: crtB_1, crtB_3.
(3) 15-cis-Phytoene <=> 15,9'-dicis-Phytofluene. Reaction R09653. No gene is listed for this step.
(4) 15,9'-dicis-Phytofluene <=> 9,15,9'-tricis-zeta-Carotene. Reaction R09654. No gene is listed for this step.
(5) 9,15,9'-tricis-zeta-Carotene <=> 9,9'-dicis-zeta-Carotene. Reaction R09655. No gene is listed for this step.
(6) 9,9'-dicis-zeta-Carotene <=> 7,9,9'-tricis-Neurosporene. Reaction R09656. No gene is listed for this step.
(7) 7,9,9'-tricis-Neurosporene <=> 7,9,7',9'-tetracis-Lycopene. Reaction R09658. No gene is listed for this step.
(8) 7,9,7',9'-tetracis-Lycopene <=> Lycopene. Reaction R07512. No gene is listed for this step.
(9) From the product of step 2: 15-cis-Phytoene <=> all-trans-Phytofluene. 15-cis-Phytoene + Acceptor <=> all-trans-Phytofluene + Reduced acceptor (R09692, EC 1.3.99.28, 1.3.99.29, 1.3.99.31). Catalysed by phytoene desaturase: crtP (ElP_33330), crtI_2 (ElP_59630).
(10) all-trans-Phytofluene <=> all-trans-zeta-Carotene. all-trans-Phytofluene + Acceptor <=> all-trans-zeta-Carotene + Reduced acceptor (R04787, EC 1.3.99.28, 1.3.99.29, 1.3.99.31). Catalysed by phytoene desaturase: crtP, crtI_2.
(11) all-trans-zeta-Carotene <=> all-trans-Neurosporene. all-trans-zeta-Carotene + Reduced acceptor + Oxygen <=> all-trans-Neurosporene + 2 H2O + Acceptor (R04798, EC 1.3.99.26, 1.3.99.28, 1.3.99.31). Catalysed by phytoene desaturase: crtP, crtI_2.
(12) all-trans-Neurosporene <=> Lycopene. all-trans-Neurosporene + Reduced acceptor + Oxygen <=> Lycopene + Acceptor + 2 H2O (R04800, EC 1.3.99.26, 1.3.99.31). Catalysed by phytoene desaturase: crtP, crtI_2.

Trehalose biosynthesis, D-glucose-1P => trehalose (module M00565, complete in this genome)
(1) D-Glucose 1-phosphate <=> ADP-glucose. ATP + D-Glucose 1-phosphate <=> Diphosphate + ADP-glucose (R00948, EC 2.7.7.27). Catalysed by glucose-1-phosphate adenylyltransferase: glgC_1 (ElP_03950), glgC_2 (ElP_69970).
(2) ADP-glucose <=> Amylose. ADP-glucose + Amylose <=> ADP + Amylose (R02421, EC 2.4.1.21). Catalysed by starch synthase: glgA_2 (ElP_40260).
(3) Amylose <=> Starch (R02110, EC 2.4.1.18). Catalysed by 1,4-alpha-glucan branching enzyme: glgB_2 (ElP_47020), glgB_3 (ElP_54190).
(4) Starch <=> Maltodextrin. Starch + n H2O <=> (n+1) Maltodextrin (R11261, EC 3.2.1.68). Catalysed by isoamylase: glgX_1 (ElP_01270), glgX_2 (ElP_26390), glgX_3 (ElP_62480), glgX_4 (ElP_63520).
(5) Maltodextrin <=> 1-alpha-D-[(1->4)-alpha-D-Glucosyl](n-1)-alpha-D-glucopyranoside (R01824, EC 5.4.99.15). Catalysed by (1->4)-alpha-D-glucan 1-alpha-D-glucosylmutase: treY (ElP_62490).
(6) 1-alpha-D-[(1->4)-alpha-D-Glucosyl](n-1)-alpha-D-glucopyranoside <=> alpha,alpha-Trehalose. 1-alpha-D-[(1->4)-alpha-D-Glucosyl](n-1)-alpha-D-glucopyranoside + H2O <=> alpha,alpha-Trehalose + Maltodextrin (R11256, EC 3.2.1.141). Catalysed by maltooligosyltrehalose trehalohydrolase: glgB_1 (ElP_26120), treZ_1 (ElP_45940), treZ_2 (ElP_66050).

Ornithine-ammonia cycle (module M00978, complete in this genome)
(1) Ammonia <=> L-Glutamine. ATP + L-Glutamate + Ammonia <=> ADP + Orthophosphate + L-Glutamine (R00253, EC 6.3.1.2). Catalysed by glutamine synthetase: glnA_1 (ElP_11920), glnA_2 (ElP_23760), glnT (ElP_25580).
(2) L-Glutamine <=> Carbamoyl phosphate. 2 ATP + L-Glutamine + HCO3- + H2O <=> 2 ADP + Orthophosphate + L-Glutamate + Carbamoyl phosphate (R00575, EC 6.3.5.5). Catalysed by carbamoyl-phosphate synthase large subunit: carB (ElP_14550); carbamoyl-phosphate synthase small subunit: carA (ElP_44760).
(3) Carbamoyl phosphate <=> L-Citrulline. Carbamoyl phosphate + L-Ornithine <=> Orthophosphate + L-Citrulline (R01398, EC 2.1.3.3). Catalysed by ornithine carbamoyltransferase: argF (ElP_17880).
(4) L-Citrulline <=> N-(L-Arginino)succinate. ATP + L-Citrulline + L-Aspartate <=> AMP + Diphosphate + N-(L-Arginino)succinate (R01954, EC 6.3.4.5). Catalysed by argininosuccinate synthase: argG (ElP_10300).
(5) N-(L-Arginino)succinate <=> L-Arginine. N-(L-Arginino)succinate <=> Fumarate + L-Arginine (R01086, EC 4.3.2.1). Catalysed by argininosuccinate lyase: ElP_45480.
(6) L-Arginine <=> CO2 + Ammonia. L-Arginine + 2 H2O <=> L-Ornithine + CO2 + 2 Ammonia (R13308, EC 3.5.3.27). Catalysed by arginine dihydrolase: ElP_46070.

ADP-LDmanHep biosynthesis, sedoheptulose-7P => ADP-LDmanHep (module M00064, complete in this genome)
(1) Sedoheptulose 7-phosphate <=> D-glycero-beta-D-manno-Heptose 7-phosphate (R05645, EC 5.3.1.28). Catalysed by D-sedoheptulose 7-phosphate isomerase: gmhA1_1 (ElP_41680), gmhA1_2 (ElP_46510).
(2) D-glycero-beta-D-manno-Heptose 7-phosphate <=> D-glycero-beta-D-manno-Heptose 1,7-bisphosphate. ATP + D-glycero-beta-D-manno-Heptose 7-phosphate <=> ADP + D-glycero-beta-D-manno-Heptose 1,7-bisphosphate (R05646, EC 2.7.1.167). Catalysed by D-beta-D-heptose 7-phosphate kinase / D-beta-D-heptose 1-phosphate adenosyltransferase: hldE_1 (ElP_40830), hldE_2 (ElP_41890).
(3) D-glycero-beta-D-manno-Heptose 1,7-bisphosphate <=> D-glycero-beta-D-manno-Heptose 1-phosphate. D-glycero-beta-D-manno-Heptose 1,7-bisphosphate + H2O <=> D-glycero-beta-D-manno-Heptose 1-phosphate + Orthophosphate (R05647, EC 3.1.3.82). Catalysed by D-glycero-D-manno-heptose 1,7-bisphosphate phosphatase: gmhB (ElP_41880).
(4) D-glycero-beta-D-manno-Heptose 1-phosphate <=> ADP-D-glycero-beta-D-manno-heptose. ATP + D-glycero-beta-D-manno-Heptose 1-phosphate <=> Diphosphate + ADP-D-glycero-beta-D-manno-heptose (R05644, EC 2.7.7.70). Catalysed by D-beta-D-heptose 7-phosphate kinase / D-beta-D-heptose 1-phosphate adenosyltransferase: hldE_1, hldE_2.
(5) ADP-D-glycero-beta-D-manno-heptose <=> ADP-L-glycero-beta-D-manno-heptose (R05176, EC 5.1.3.20). Catalysed by ADP-L-glycero-D-manno-heptose 6-epimerase: hldD (ElP_40820).

NAD biosynthesis, aspartate => quinolinate => NAD (module M00115, complete in this genome)
(1) L-Aspartate <=> Iminoaspartate. L-Aspartate + Oxygen <=> Iminoaspartate + Hydrogen peroxide (R00481, EC 1.4.3.16). Catalysed by L-aspartate oxidase: nadB (ElP_16720).
(2) Iminoaspartate <=> Quinolinate. Quinolinate + 2 H2O + Orthophosphate <=> Iminoaspartate + Glycerone phosphate (R04292, EC 2.5.1.72). Catalysed by quinolinate synthase: nadA (ElP_46040).
(3) Quinolinate <=> Nicotinate D-ribonucleotide. Nicotinate D-ribonucleotide + Diphosphate + CO2 <=> Quinolinate + 5-Phospho-alpha-D-ribose 1-diphosphate (R03348, EC 2.4.2.19). Catalysed by nicotinate-nucleotide pyrophosphorylase (carboxylating): nadC (ElP_58080).
(4) Nicotinate D-ribonucleotide <=> Deamino-NAD+. ATP + Nicotinate D-ribonucleotide <=> Diphosphate + Deamino-NAD+ (R03005, EC 2.7.7.18). Catalysed by nicotinate-nucleotide adenylyltransferase: nadD (ElP_15610).
(5) Deamino-NAD+ <=> NAD+. ATP + Deamino-NAD+ + L-Glutamine + H2O <=> AMP + Diphosphate + NAD+ + L-Glutamate (R00257, EC 6.3.5.1). Catalysed by NAD+ synthase (glutamine-hydrolysing): nadE (ElP_03320).

Pantothenate biosynthesis, valine/L-aspartate => pantothenate (module M00119, complete in this genome)
(1) L-Valine <=> 3-Methyl-2-oxobutanoic acid. Reaction R01214 (ilvE_1, ilvE_3), as in step 5 of module M00019.
(2) 3-Methyl-2-oxobutanoic acid <=> 2-Dehydropantoate. 5,10-Methylenetetrahydrofolate + 3-Methyl-2-oxobutanoic acid + H2O <=> Tetrahydrofolate + 2-Dehydropantoate (R01226, EC 2.1.2.11). Catalysed by 3-methyl-2-oxobutanoate hydroxymethyltransferase: panB (ElP_08700).
(3) 2-Dehydropantoate <=> (R)-Pantoate. (R)-Pantoate + NADP+ <=> 2-Dehydropantoate + NADPH + H+ (R02472, EC 1.1.1.169). Catalysed by 2-dehydropantoate 2-reductase: panE_1 (ElP_07310), panE_2 (ElP_34220).
(4) New starting compound: L-Aspartate <=> beta-Alanine. L-Aspartate <=> beta-Alanine + CO2 (R00489, EC 4.1.1.11, 4.1.1.15). Catalysed by aspartate 1-decarboxylase: panD (ElP_31040); glutamate decarboxylase: gadB (ElP_30810).
(5) (R)-Pantoate + beta-Alanine <=> Pantothenate. ATP + (R)-Pantoate + beta-Alanine <=> AMP + Diphosphate + Pantothenate (R02473, EC 6.3.2.1). Catalysed by pantoate--beta-alanine ligase: panC (ElP_31050).

Biotin biosynthesis, pimeloyl-ACP/CoA => biotin (module M00123, complete in this genome)
(1) Pimeloyl-[acyl-carrier protein] <=> 8-Amino-7-oxononanoate. Pimeloyl-[acyl-carrier protein] + L-Alanine <=> 8-Amino-7-oxononanoate + Acyl-carrier protein + CO2 (R10124, EC 2.3.1.47). Catalysed by 8-amino-7-oxononanoate synthase: bioF (ElP_50520).
(2) New starting compound: Pimeloyl-CoA <=> 8-Amino-7-oxononanoate. Pimeloyl-CoA + L-Alanine <=> 8-Amino-7-oxononanoate + CoA + CO2 (R03210, EC 2.3.1.47). Catalysed by 8-amino-7-oxononanoate synthase: bioF.
(3) 8-Amino-7-oxononanoate <=> 7,8-Diaminononanoate. S-Adenosyl-L-methionine + 8-Amino-7-oxononanoate <=> S-Adenosyl-4-methylthio-2-oxobutanoate + 7,8-Diaminononanoate (R03231, EC 2.6.1.62). Catalysed by adenosylmethionine---8-amino-7-oxononanoate aminotransferase: bioK (ElP_51320).
(4) 7,8-Diaminononanoate <=> Dethiobiotin. ATP + 7,8-Diaminononanoate + CO2 <=> ADP + Orthophosphate + Dethiobiotin (R03182, EC 6.3.3.3). Catalysed by dethiobiotin synthetase: bioD1 (ElP_40210).
(5) Dethiobiotin <=> Biotin. Dethiobiotin + Sulfur donor + 2 S-Adenosyl-L-methionine + 2 e- + 2 H+ <=> Biotin + 2 L-Methionine + 2 5'-Deoxyadenosine (R01078, EC 2.8.1.6). Catalysed by biotin synthase: bioB (ElP_50540).

Molybdenum cofactor biosynthesis, GTP => molybdenum cofactor (module M00880, complete in this genome)
(1) GTP <=> (8S)-3',8-Cyclo-7,8-dihydroguanosine 5'-triphosphate. GTP + S-Adenosyl-L-methionine + Reduced acceptor <=> (8S)-3',8-Cyclo-7,8-dihydroguanosine 5'-triphosphate + 5'-Deoxyadenosine + L-Methionine + Acceptor (R09394, EC 4.1.99.22). Catalysed by GTP 3',8-cyclase: moaA (ElP_60740).
(2) (8S)-3',8-Cyclo-7,8-dihydroguanosine 5'-triphosphate <=> Precursor Z. (8S)-3',8-Cyclo-7,8-dihydroguanosine 5'-triphosphate + H2O <=> Precursor Z + Diphosphate (R11372, EC 4.6.1.17). Catalysed by cyclic pyranopterin monophosphate synthase: moaC1 (ElP_07490).
(3) Precursor Z <=> Molybdopterin. Precursor Z + 2 Thiocarboxy-[sulfur-carrier protein] <=> Molybdopterin + 2 Sulfur-carrier protein (R09395, EC 2.8.1.12). Catalysed by molybdopterin synthase catalytic subunit: moaE (ElP_60750).
(4) Molybdopterin <=> Adenylated molybdopterin. ATP + Molybdopterin <=> Diphosphate + Adenylated molybdopterin (R09726, EC 2.7.7.75). Catalysed by molybdopterin adenylyltransferase: mog (ElP_66910).
(5) Adenylated molybdopterin <=> Molybdoenzyme molybdenum cofactor. Adenylated molybdopterin + Molybdate <=> Molybdoenzyme molybdenum cofactor + AMP + H2O (R09735, EC 2.10.1.1). Catalysed by molybdopterin molybdotransferase: moeA (ElP_30380).

GABA (gamma-Aminobutyrate) shunt (module M00027, complete in this genome)
(1) L-Glutamate <=> 4-Aminobutanoate. L-Glutamate <=> 4-Aminobutanoate + CO2 (R00261, EC 4.1.1.15). Catalysed by glutamate decarboxylase: gadB.
(2) 4-Aminobutanoate <=> Succinate semialdehyde. 4-Aminobutanoate + 2-Oxoglutarate <=> Succinate semialdehyde + L-Glutamate (R01648, EC 2.6.1.19). Catalysed by 4-aminobutyrate aminotransferase: davT (ElP_50110).
(3) Succinate semialdehyde <=> Succinate. Succinate semialdehyde + NAD+ + H2O <=> Succinate + NADH + H+ (R00713, EC 1.2.1.16). Catalysed by succinate-semialdehyde dehydrogenase / glutarate-semialdehyde dehydrogenase: gabD_2 (ElP_59380). Alternatively: Succinate semialdehyde + NADP+ + H2O <=> Succinate + NADPH + H+ (R00714, EC 1.2.1.16, 1.2.1.79). Catalysed by succinate-semialdehyde dehydrogenase / glutarate-semialdehyde dehydrogenase: gabD_2.

CMP-KDO biosynthesis, ribulose-5P => CMP-KDO (module M00063, complete in this genome)
(1) D-Ribulose 5-phosphate <=> D-Arabinose 5-phosphate. D-Arabinose 5-phosphate <=> D-Ribulose 5-phosphate (R01530, EC 5.3.1.13). Catalysed by arabinose-5-phosphate isomerase: kdsD (ElP_14360).
(2) D-Arabinose 5-phosphate <=> 3-Deoxy-D-manno-octulosonate 8-phosphate. 3-Deoxy-D-manno-octulosonate 8-phosphate + Orthophosphate <=> Phosphoenolpyruvate + D-Arabinose 5-phosphate + H2O (R03254, EC 2.5.1.55). Catalysed by 2-dehydro-3-deoxyphosphooctonate aldolase (KDO 8-P synthase): kdsA (ElP_62780).
(3) 3-Deoxy-D-manno-octulosonate 8-phosphate <=> 3-Deoxy-D-manno-octulosonate. 3-Deoxy-D-manno-octulosonate 8-phosphate + H2O <=> 3-Deoxy-D-manno-octulosonate + Orthophosphate (R03350, EC 3.1.3.45). Catalysed by 3-deoxy-D-manno-octulosonate 8-phosphate phosphatase (KDO 8-P phosphatase): kdsC (ElP_14370).
(4) 3-Deoxy-D-manno-octulosonate <=> CMP-3-deoxy-D-manno-octulosonate. CTP + 3-Deoxy-D-manno-octulosonate <=> Diphosphate + CMP-3-deoxy-D-manno-octulosonate (R03351, EC 2.7.7.38). Catalysed by 3-deoxy-manno-octulosonate cytidylyltransferase (CMP-KDO synthetase): kpsU (ElP_44220).

C1-unit interconversion, prokaryotes (module M00140, complete in this genome)
(1) Tetrahydrofolate <=> 5,10-Methylenetetrahydrofolate. 5,10-Methylenetetrahydrofolate + Glycine + H2O <=> Tetrahydrofolate + L-Serine (R00945, EC 2.1.2.1). Catalysed by glycine hydroxymethyltransferase: glyA (ElP_52140).
(2) 5,10-Methylenetetrahydrofolate <=> 5,10-Methenyltetrahydrofolate. 5,10-Methylenetetrahydrofolate + NADP+ <=> 5,10-Methenyltetrahydrofolate + NADPH (R01220, EC 1.5.1.5). Catalysed by methylenetetrahydrofolate/methylenetetrahydromethanopterin dehydrogenase (NADP+): mtdA (ElP_20280); methylenetetrahydrofolate dehydrogenase (NADP+) / methenyltetrahydrofolate cyclohydrolase: folD (ElP_51540).
(3) 5,10-Methenyltetrahydrofolate <=> 10-Formyltetrahydrofolate. 5,10-Methenyltetrahydrofolate + H2O <=> 10-Formyltetrahydrofolate + H+ (R01655, EC 3.5.4.9). Catalysed by methylenetetrahydrofolate dehydrogenase (NADP+) / methenyltetrahydrofolate cyclohydrolase: folD.
(4) 10-Formyltetrahydrofolate <=> Tetrahydrofolate. Tetrahydrofolate + Formate + ATP <=> ADP + Orthophosphate + 10-Formyltetrahydrofolate (R00943, EC 6.3.4.3). Catalysed by formate--tetrahydrofolate ligase: fhs (ElP_46700).

Coenzyme A biosynthesis, pantothenate => CoA (module M00120, complete in this genome)
(1) Pantothenate <=> D-4'-Phosphopantothenate. ATP + Pantothenate <=> ADP + D-4'-Phosphopantothenate (R03018, EC 2.7.1.33). Catalysed by type III pantothenate kinase: coaX (ElP_54240).
(2) D-4'-Phosphopantothenate <=> (R)-4'-Phosphopantothenoyl-L-cysteine. CTP + D-4'-Phosphopantothenate + L-Cysteine <=> CMP + Diphosphate + (R)-4'-Phosphopantothenoyl-L-cysteine (R04231, EC 6.3.2.5). Catalysed by phosphopantothenate---cysteine ligase (CTP): ElP_63650.
(3) (R)-4'-Phosphopantothenoyl-L-cysteine <=> Pantetheine 4'-phosphate. (R)-4'-Phosphopantothenoyl-L-cysteine <=> Pantetheine 4'-phosphate + CO2 (R03269, EC 4.1.1.36). Catalysed by phosphopantothenoylcysteine decarboxylase: ElP_24450.
(4) Pantetheine 4'-phosphate <=> Dephospho-CoA. ATP + Pantetheine 4'-phosphate <=> Diphosphate + Dephospho-CoA (R03035, EC 2.7.7.3). Catalysed by pantetheine-phosphate adenylyltransferase: coaD (ElP_47330).
(5) Dephospho-CoA <=> CoA. ATP + Dephospho-CoA <=> ADP + CoA (R00130, EC 2.7.1.24). Catalysed by dephospho-CoA kinase: coaE (ElP_09410).

Leucine biosynthesis, 2-oxoisovalerate => 2-oxoisocaproate (module M00432, complete in this genome)
(1) 3-Methyl-2-oxobutanoic acid + Acetyl-CoA <=> alpha-Isopropylmalate. alpha-Isopropylmalate + CoA <=> Acetyl-CoA + 3-Methyl-2-oxobutanoic acid + H2O (R01213, EC 2.3.3.13). Catalysed by 2-isopropylmalate synthase: leuA_1 (ElP_12030), leuA_2 (ElP_66280).
(2) alpha-Isopropylmalate => (2R,3S)-3-Isopropylmalate. alpha-Isopropylmalate <=> 2-Isopropylmaleate + H2O (R03968, EC 4.2.1.33). Catalysed by 3-isopropylmalate/(R)-2-methylmalate dehydratase large subunit: leuC (ElP_60510); 3-isopropylmalate/(R)-2-methylmalate dehydratase small subunit: leuD1 (ElP_60540). Then: (2R,3S)-3-Isopropylmalate <=> 2-Isopropylmaleate + H2O (R04001, EC 4.2.1.33). Catalysed by 3-isopropylmalate/(R)-2-methylmalate dehydratase large subunit: leuC; 3-isopropylmalate/(R)-2-methylmalate dehydratase small subunit: leuD1.
(3) (2R,3S)-3-Isopropylmalate <=> 4-Methyl-2-oxopentanoate. (2R,3S)-3-Isopropylmalate + NAD+ <=> (2S)-2-Isopropyl-3-oxosuccinate + NADH + H+ (R04426, EC 1.1.1.85). Catalysed by 3-isopropylmalate dehydrogenase: dmlA (ElP_37290). Then: 4-Methyl-2-oxopentanoate + CO2 <=> (2S)-2-Isopropyl-3-oxosuccinate (R01652). Non-enzymatic.

Pyruvate oxidation, pyruvate => acetyl-CoA (module M00307, complete in this genome)
(1) Pyruvate + Thiamin diphosphate => 2-(alpha-Hydroxyethyl)thiamine diphosphate. Pyruvate + Thiamin diphosphate <=> 2-(alpha-Hydroxyethyl)thiamine diphosphate + CO2 (R00014, EC 1.2.4.1, 2.2.1.6). Catalysed by pyruvate dehydrogenase E1 component subunit alpha: acoA (ElP_65260); pyruvate dehydrogenase E1 component subunit beta: bfmBAB_2 (ElP_65250); acetolactate synthase I/II/III large subunit: ilvG_2, ilvB_2; acetolactate synthase I/III small subunit: ilvH.
(2) 2-(alpha-Hydroxyethyl)thiamine diphosphate + Enzyme N6-(lipoyl)lysine <=> [Dihydrolipoyllysine-residue acetyltransferase] S-acetyldihydrolipoyllysine + Thiamin diphosphate (R03270, EC 1.2.4.1). Catalysed by pyruvate dehydrogenase E1 component subunit alpha: acoA; pyruvate dehydrogenase E1 component subunit beta: bfmBAB_2.
(3) [Dihydrolipoyllysine-residue acetyltransferase] S-acetyldihydrolipoyllysine => Acetyl-CoA + Enzyme N6-(dihydrolipoyl)lysine. Acetyl-CoA + Enzyme N6-(dihydrolipoyl)lysine <=> CoA + [Dihydrolipoyllysine-residue acetyltransferase] S-acetyldihydrolipoyllysine (R02569, EC 2.3.1.12). Catalysed by pyruvate dehydrogenase E2 component (dihydrolipoyllysine-residue acetyltransferase): pdhC (ElP_65240).
* Alternative to steps 1-3: Pyruvate <=> Acetyl-CoA. Pyruvate + CoA + NAD+ <=> Acetyl-CoA + CO2 + NADH + H+ (R00209, EC 1.2.1.104). Catalysed by pyruvate dehydrogenase E1 component subunit alpha: acoA; pyruvate dehydrogenase E1 component subunit beta: bfmBAB_2; dihydrolipoyl dehydrogenase: lpd3, lpd; pyruvate dehydrogenase E2 component (dihydrolipoyllysine-residue acetyltransferase): pdhC. Alternatively: 2 Reduced ferredoxin + Acetyl-CoA + CO2 + 2 H+ <=> 2 Oxidized ferredoxin + Pyruvate + CoA (R01196, EC 1.2.7.1, 1.2.7.11). Catalysed by 2-oxoglutarate/2-oxoacid ferredoxin oxidoreductase subunit alpha: korA; 2-oxoglutarate/2-oxoacid ferredoxin oxidoreductase subunit beta: korB; pyruvate-ferredoxin/flavodoxin oxidoreductase: nifJ (ElP_32910). Alternatively: Pyruvate + CoA + Oxidized flavodoxin <=> Acetyl-CoA + CO2 + Reduced flavodoxin (R10866, EC 1.2.8.1). Catalysed by pyruvate-ferredoxin/flavodoxin oxidoreductase: nifJ.
(4) Enzyme N6-(dihydrolipoyl)lysine <=> Enzyme N6-(lipoyl)lysine. Reaction R07618 (lpd3, lpd), as in step 6 of module M00009.

dTDP-L-Rha biosynthesis, Glc-1P => dTDP-L-Rha (module M00793, complete in this genome)
(1) D-Glucose 1-phosphate <=> dTDP-glucose. dTTP + D-Glucose 1-phosphate <=> Diphosphate + dTDP-glucose (R02328, EC 2.7.7.24). Catalysed by glucose-1-phosphate thymidylyltransferase: rmlA1 (ElP_09520).
(2) dTDP-glucose <=> dTDP-4-oxo-6-deoxy-D-glucose. dTDP-glucose <=> dTDP-4-oxo-6-deoxy-D-glucose + H2O (R06513, EC 4.2.1.46). Catalysed by dTDP-glucose 4,6-dehydratase: rffG (ElP_09530), ElP_24070.
(3) dTDP-4-oxo-6-deoxy-D-glucose <=> dTDP-4-dehydro-beta-L-rhamnose (R06514, EC 5.1.3.13). Catalysed by dTDP-4-dehydrorhamnose 3,5-epimerase: rfbC (ElP_09510).
(4) dTDP-4-dehydro-beta-L-rhamnose <=> dTDP-L-rhamnose. dTDP-L-rhamnose + NADP+ <=> dTDP-4-dehydro-beta-L-rhamnose + NADPH + H+ (R02777, EC 1.1.1.133). Catalysed by dTDP-4-dehydrorhamnose reductase: rfbD_1 (ElP_44910), rfbD_2 (ElP_62150).

Lipoic acid biosynthesis, plants and bacteria, octanoyl-ACP => dihydrolipoyl-E2/H (module M00881, complete in this genome)
(1) Octanoyl-[acp] <=> [Lipoyl-carrier protein E2]-N6-octanoyl-L-lysine. Octanoyl-[acp] + Lipoyl-carrier protein E2 <=> [Lipoyl-carrier protein E2]-N6-octanoyl-L-lysine + Acyl-carrier protein (R12427, EC 2.3.1.181). Catalysed by lipoyl(octanoyl) transferase: lipB (ElP_60470).
(2) [Lipoyl-carrier protein E2]-N6-octanoyl-L-lysine <=> Enzyme N6-(dihydrolipoyl)lysine. [Lipoyl-carrier protein E2]-N6-octanoyl-L-lysine + [Fe-S] cluster scaffold protein carrying a [4Fe-4S]2+ cluster + 2 S-Adenosyl-L-methionine + 2 Reduced [2Fe-2S] ferredoxin + 8 H+ <=> Enzyme N6-(dihydrolipoyl)lysine + [Fe-S] cluster scaffold protein + 2 Hydrogen sulfide + 4 Fe2+ + 2 L-Methionine + 2 5'-Deoxyadenosine + 2 Oxidized [2Fe-2S] ferredoxin (R12423, EC 2.8.1.8). Catalysed by lipoyl synthase: lipA (ElP_60480).
(3) From the substrate of step 1: Octanoyl-[acp] <=> [Glycine cleavage system H]-N6-octanoyl-L-lysine. Octanoyl-[acp] + Glycine cleavage system H <=> [Glycine cleavage system H]-N6-octanoyl-L-lysine + Acyl-carrier protein (R12428, EC 2.3.1.181). Catalysed by lipoyl(octanoyl) transferase: lipB; lipoyl(octanoyl) transferase: lipM (ElP_30950).
(4) [Glycine cleavage system H]-N6-octanoyl-L-lysine <=> Dihydrolipoylprotein. [Glycine cleavage system H]-N6-octanoyl-L-lysine + [Fe-S] cluster scaffold protein carrying a [4Fe-4S]2+ cluster + 2 S-Adenosyl-L-methionine + 2 Reduced [2Fe-2S] ferredoxin + 8 H+ <=> Dihydrolipoylprotein + [Fe-S] cluster scaffold protein + 2 Hydrogen sulfide + 4 Fe2+ + 2 L-Methionine + 2 5'-Deoxyadenosine + 2 Oxidized [2Fe-2S] ferredoxin (R12424, EC 2.8.1.8). Catalysed by lipoyl synthase: lipA.

Proline biosynthesis, glutamate => proline (module M00015, complete in this genome)
(1) L-Glutamate <=> L-Glutamyl 5-phosphate. ATP + L-Glutamate <=> ADP + L-Glutamyl 5-phosphate (R00239, EC 2.7.2.11). Catalysed by glutamate 5-kinase: proB (ElP_50930).
(2) L-Glutamyl 5-phosphate <=> L-Glutamate 5-semialdehyde. L-Glutamate 5-semialdehyde + Orthophosphate + NADP+ <=> L-Glutamyl 5-phosphate + NADPH + H+ (R03313, EC 1.2.1.41). Catalysed by glutamate-5-semialdehyde dehydrogenase: proA_2 (ElP_44890).
(3) L-Glutamate 5-semialdehyde <=> (S)-1-Pyrroline-5-carboxylate. L-Glutamate 5-semialdehyde <=> (S)-1-Pyrroline-5-carboxylate + H2O (R03314). Non-enzymatic.
(4) (S)-1-Pyrroline-5-carboxylate <=> L-Proline. L-Proline + NADP+ <=> (S)-1-Pyrroline-5-carboxylate + NADPH + H+ (R01251, EC 1.5.1.2). Catalysed by pyrroline-5-carboxylate reductase: proC (ElP_40780).

GDP-Man biosynthesis, Fru-6P => GDP-Man (module M01000, complete in this genome)
(1) D-Fructose 6-phosphate <=> D-Mannose 6-phosphate. D-Mannose 6-phosphate <=> D-Fructose 6-phosphate (R00772, EC 5.3.1.8). Catalysed by mannose-6-phosphate isomerase: gmuF (ElP_22010).
(2) D-Mannose 6-phosphate <=> D-Mannose 1-phosphate (R01818, EC 5.4.2.8). Catalysed by phosphomannomutase: glmM (ElP_61580).
(3) D-Mannose 1-phosphate <=> GDP-mannose. GTP + D-Mannose 1-phosphate <=> Diphosphate + GDP-mannose (R00885, EC 2.7.7.13). Catalysed by mannose-1-phosphate guanylyltransferase: manC (ElP_46380).

GDP-D-Rha biosynthesis, GDP-Man => GDP-D-Rha (module M01018, complete in this genome)
(1) GDP-mannose <=> GDP-4-dehydro-6-deoxy-D-mannose. GDP-mannose <=> GDP-4-dehydro-6-deoxy-D-mannose + H2O (R00888, EC 4.2.1.47). Catalysed by GDPmannose 4,6-dehydratase: gmd (ElP_16980).
(2) GDP-4-dehydro-6-deoxy-D-mannose <=> GDP-6-deoxy-D-mannose. GDP-6-deoxy-D-mannose + NAD+ <=> GDP-4-dehydro-6-deoxy-D-mannose + NADH + H+ (R03397, EC 1.1.1.281). Catalysed by GDP-4-dehydro-6-deoxy-D-mannose reductase: rmd_4 (ElP_70320). Alternatively: GDP-6-deoxy-D-mannose + NADP+ <=> GDP-4-dehydro-6-deoxy-D-mannose + NADPH + H+ (R03399, EC 1.1.1.281). Catalysed by GDP-4-dehydro-6-deoxy-D-mannose reductase: rmd_4.

Cysteine biosynthesis, serine => cysteine (module M00021, complete in this genome)
(1) L-Serine <=> O-Acetyl-L-serine. L-Serine + Acetyl-CoA <=> O-Acetyl-L-serine + CoA (R00586, EC 2.3.1.30). Catalysed by serine O-acetyltransferase: cysE_1 (ElP_15220), cysE_2 (ElP_69350).
(2) O-Acetyl-L-serine + Hydrogen sulfide <=> L-Cysteine. O-Acetyl-L-serine + Hydrogen sulfide <=> L-Cysteine + Acetate (R00897, EC 2.5.1.47). Catalysed by cysteine synthase: cysK1 (ElP_19400), cysK (ElP_57620).
